A KEGG organism pathway
Organism: Burkholderia pseudomallei NAU35A-3 (Prokaryotes > Bacteria > Betaproteobacteria > Burkholderia)
Projected from a reference pathway through KEGG orthologs, so not all of it need apply to this organism.

Reaction sequence 1:
1) Sedoheptulose 7-phosphate <=> D-glycero-beta-D-manno-Heptose 7-phosphate (R05645, EC 5.3.1.28). Catalysed by D-sedoheptulose 7-phosphate isomerase: BBU_2266, gmhA (BBU_2767).
2) D-glycero-beta-D-manno-Heptose 7-phosphate => D-glycero-beta-D-manno-Heptose 1,7-bisphosphate. ATP + D-glycero-beta-D-manno-Heptose 7-phosphate <=> ADP + D-glycero-beta-D-manno-Heptose 1,7-bisphosphate (R05646, EC 2.7.1.167). Catalysed by D-glycero-beta-D-manno-heptose-7-phosphate kinase: rfaE (BBU_3044).
3) D-glycero-beta-D-manno-Heptose 1,7-bisphosphate => D-glycero-beta-D-manno-Heptose 1-phosphate. D-glycero-beta-D-manno-Heptose 1,7-bisphosphate + H2O <=> D-glycero-beta-D-manno-Heptose 1-phosphate + Orthophosphate (R05647, EC 3.1.3.82). Catalysed by D-glycero-D-manno-heptose 1,7-bisphosphate phosphatase: BBU_1485, gmhB (BBU_2769), BBU_3734.
4) D-glycero-beta-D-manno-Heptose 1-phosphate => ADP-D-glycero-beta-D-manno-heptose. ATP + D-glycero-beta-D-manno-Heptose 1-phosphate <=> Diphosphate + ADP-D-glycero-beta-D-manno-heptose (R05644, EC 2.7.7.70). Catalysed by D-glycero-beta-D-manno-heptose 1-phosphate adenylyltransferase: rfaE (BBU_1728).
5) ADP-D-glycero-beta-D-manno-heptose <=> ADP-L-glycero-beta-D-manno-heptose (R05176, EC 5.1.3.20). Catalysed by ADP-L-glycero-D-manno-heptose 6-epimerase: rfaD (BBU_3045).

Reaction sequence 2:
1) D-Ribulose 5-phosphate <=> D-Arabinose 5-phosphate. D-Arabinose 5-phosphate <=> D-Ribulose 5-phosphate (R01530, EC 5.3.1.13). Catalysed by arabinose-5-phosphate isomerase: BBU_1581, BBU_2793.
2) D-Arabinose 5-phosphate => 3-Deoxy-D-manno-octulosonate 8-phosphate. 3-Deoxy-D-manno-octulosonate 8-phosphate + Orthophosphate <=> Phosphoenolpyruvate + D-Arabinose 5-phosphate + H2O (R03254, EC 2.5.1.55). Catalysed by 2-dehydro-3-deoxyphosphooctonate aldolase (KDO 8-P synthase): kdsA (BBU_2791), kdsA (BBU_3292).
3) 3-Deoxy-D-manno-octulosonate 8-phosphate => 3-Deoxy-D-manno-octulosonate. 3-Deoxy-D-manno-octulosonate 8-phosphate + H2O <=> 3-Deoxy-D-manno-octulosonate + Orthophosphate (R03350, EC 3.1.3.45). Catalysed by 3-deoxy-D-manno-octulosonate 8-phosphate phosphatase (KDO 8-P phosphatase): BBU_1582, BBU_2792.
4) 3-Deoxy-D-manno-octulosonate => CMP-3-deoxy-D-manno-octulosonate. CTP + 3-Deoxy-D-manno-octulosonate <=> Diphosphate + CMP-3-deoxy-D-manno-octulosonate (R03351, EC 2.7.7.38). Catalysed by 3-deoxy-manno-octulosonate cytidylyltransferase (CMP-KDO synthetase): kdsB (BBU_1304).

Reaction sequence 3:
1) D-Glucose 1-phosphate => dTDP-glucose. dTTP + D-Glucose 1-phosphate <=> Diphosphate + dTDP-glucose (R02328, EC 2.7.7.24). Catalysed by glucose-1-phosphate thymidylyltransferase: rfbA (BBU_2879).
2) dTDP-glucose => dTDP-4-oxo-6-deoxy-D-glucose. dTDP-glucose <=> dTDP-4-oxo-6-deoxy-D-glucose + H2O (R06513, EC 4.2.1.46). Catalysed by dTDP-glucose 4,6-dehydratase: rfbB (BBU_2878).
3) dTDP-4-oxo-6-deoxy-D-glucose <=> dTDP-4-dehydro-beta-L-rhamnose (R06514, EC 5.1.3.13). Catalysed by dTDP-4-dehydrorhamnose 3,5-epimerase: rfbC (BBU_2880).
4) dTDP-4-dehydro-beta-L-rhamnose => dTDP-L-rhamnose. dTDP-L-rhamnose + NADP+ <=> dTDP-4-dehydro-beta-L-rhamnose + NADPH + H+ (R02777, EC 1.1.1.133). Catalysed by dTDP-4-dehydrorhamnose reductase: rfbD (BBU_2881).

Reaction sequence 4:
1) Sedoheptulose 7-phosphate <=> D-glycero-alpha-D-manno-Heptose 7-phosphate (R09769, EC 5.3.1.28). Catalysed by D-sedoheptulose 7-phosphate isomerase: BBU_2266, gmhA.
2) D-glycero-alpha-D-manno-Heptose 7-phosphate => D-glycero-alpha-D-manno-Heptose 1,7-bisphosphate. D-glycero-alpha-D-manno-Heptose 7-phosphate + ATP <=> D-glycero-alpha-D-manno-Heptose 1,7-bisphosphate + ADP (R09770, EC 2.7.1.168). Catalysed by D-glycero-alpha-D-manno-heptose-7-phosphate kinase: BBU_2766.
3) D-glycero-alpha-D-manno-Heptose 1,7-bisphosphate => D-glycero-alpha-D-manno-Heptose 1-phosphate. D-glycero-alpha-D-manno-Heptose 1,7-bisphosphate + H2O <=> D-glycero-alpha-D-manno-Heptose 1-phosphate + Orthophosphate (R09771, EC 3.1.3.83). Catalysed by D-glycero-D-manno-heptose 1,7-bisphosphate phosphatase: BBU_1485, gmhB, BBU_3734.
4) D-glycero-alpha-D-manno-Heptose 1-phosphate => GDP-D-glycero-alpha-D-manno-heptose. D-glycero-alpha-D-manno-Heptose 1-phosphate + GTP <=> GDP-D-glycero-alpha-D-manno-heptose + Diphosphate (R09772, EC 2.7.7.71). Catalysed by D-glycero-alpha-D-manno-heptose 1-phosphate guanylyltransferase: BBU_2768.

Reaction sequence 5:
1) GDP-mannose => GDP-4-dehydro-6-deoxy-D-mannose. GDP-mannose <=> GDP-4-dehydro-6-deoxy-D-mannose + H2O (R00888, EC 4.2.1.47). Catalysed by GDPmannose 4,6-dehydratase: gmd (BBU_4340).
2) GDP-4-dehydro-6-deoxy-D-mannose => GDP-6-deoxy-D-mannose. GDP-6-deoxy-D-mannose + NAD+ <=> GDP-4-dehydro-6-deoxy-D-mannose + NADH + H+ (R03397, EC 1.1.1.281). Catalysed by GDP-4-dehydro-6-deoxy-D-mannose reductase: BBU_2765. Alternatively: GDP-6-deoxy-D-mannose + NADP+ <=> GDP-4-dehydro-6-deoxy-D-mannose + NADPH + H+ (R03399, EC 1.1.1.281). Catalysed by GDP-4-dehydro-6-deoxy-D-mannose reductase: BBU_2765.

Reaction sequence 6:
1) GDP-mannose => GDP-4-dehydro-6-deoxy-D-mannose. Reaction R00888 (gmd), as in step 1 of reaction sequence 5.
2) GDP-4-dehydro-6-deoxy-D-mannose => GDP-6-deoxy-D-talose. GDP-6-deoxy-D-talose + NAD+ <=> GDP-4-dehydro-6-deoxy-D-mannose + NADH + H+ (R03396, EC 1.1.1.135). Catalysed by GDP-6-deoxy-D-talose 4-dehydrogenase: BBU_4338. Alternatively: GDP-6-deoxy-D-talose + NADP+ <=> GDP-4-dehydro-6-deoxy-D-mannose + NADPH + H+ (R03398, EC 1.1.1.135). Catalysed by GDP-6-deoxy-D-talose 4-dehydrogenase: BBU_4338.

Reaction sequence 7 (genes listed for only part of it):
1) D-Glucose 1-phosphate <=> CDP-glucose. CTP + D-Glucose 1-phosphate <=> Diphosphate + CDP-glucose (R00956, EC 2.7.7.33). Catalysed by glucose-1-phosphate cytidylyltransferase: rfbF (BBU_5629).
2) CDP-glucose => CDP-4-dehydro-6-deoxy-D-glucose. CDP-glucose <=> CDP-4-dehydro-6-deoxy-D-glucose + H2O (R02426, EC 4.2.1.45). Catalysed by CDP-glucose 4,6-dehydratase: rfbG (BBU_5628).
3) CDP-4-dehydro-6-deoxy-D-glucose => CDP-4-dehydro-3,6-dideoxy-D-glucose. CDP-4-dehydro-3,6-dideoxy-D-glucose + NAD+ + H2O <=> CDP-4-dehydro-6-deoxy-D-glucose + NADH + H+ (R03391, EC 1.17.1.1). Catalysed by CDP-4-dehydro-6-deoxyglucose reductase, E3: BBU_1250; CDP-4-dehydro-6-deoxyglucose reductase, E1: ddhC (BBU_5627). Alternatively: CDP-4-dehydro-3,6-dideoxy-D-glucose + NADP+ + H2O <=> CDP-4-dehydro-6-deoxy-D-glucose + NADPH + H+ (R03392, EC 1.17.1.1). Catalysed by CDP-4-dehydro-6-deoxyglucose reductase, E3: BBU_1250; CDP-4-dehydro-6-deoxyglucose reductase, E1: ddhC.
4) CDP-4-dehydro-3,6-dideoxy-D-glucose => CDP-3,6-dideoxy-D-glucose. Reaction R04265. No gene is listed for this step.
5) CDP-3,6-dideoxy-D-glucose <=> CDP-3,6-dideoxy-D-mannose. Reaction R04266. No gene is listed for this step.

Reaction sequence 8 (genes listed for only part of it):
1) UDP-glucose => UDP-glucuronate. UDP-glucose + H2O + 2 NAD+ <=> UDP-glucuronate + 2 NADH + 2 H+ (R00286, EC 1.1.1.22). Catalysed by UDPglucose 6-dehydrogenase: BBU_3043, BBU_4181.
2) UDP-glucuronate => UDP-L-Ara4O. Reaction R07658. No gene is listed for this step.
3) UDP-L-Ara4O => UDP-L-Ara4N. Reaction R07659. No gene is listed for this step.
4) UDP-L-Ara4N => UDP-L-Ara4FN. Reaction R07660. No gene is listed for this step.
5) UDP-L-Ara4FN => Undecaprenyl phosphate alpha-L-Ara4FN. UDP-L-Ara4FN + di-trans,poly-cis-Undecaprenyl phosphate <=> Undecaprenyl phosphate alpha-L-Ara4FN + UDP (R07661, EC 2.4.2.53). Catalysed by undecaprenyl-phosphate 4-deoxy-4-formamido-L-arabinose transferase: arnC (BBU_168).
6) Undecaprenyl phosphate alpha-L-Ara4FN => Undecaprenyl phosphate alpha-L-Ara4N. Undecaprenyl phosphate alpha-L-Ara4FN + H2O <=> Undecaprenyl phosphate alpha-L-Ara4N + Formate (R07662, EC 3.5.1.-). Catalysed by undecaprenyl phosphate-alpha-L-ara4FN deformylase: BBU_165.

Further reactions:
- dTDP-4-oxo-6-deoxy-D-glucose => dTDP-4-amino-4,6-dideoxy-D-glucose. dTDP-4-amino-4,6-dideoxy-D-glucose + 2-Oxoglutarate <=> dTDP-4-oxo-6-deoxy-D-glucose + L-Glutamate (R02773, EC 2.6.1.33). Catalysed by dTDP-4-amino-4,6-dideoxy-D-glucose transaminase: BBU_2216.
- UDP-N-acetyl-alpha-D-glucosamine <=> UDP-N-acetyl-D-mannosamine (R00420, EC 5.1.3.14). Catalysed by UDP-N-acetylglucosamine 2-epimerase (non-hydrolysing): BBU_3985.
- D-Mannose 1-phosphate <=> GDP-mannose. GTP + D-Mannose 1-phosphate <=> Diphosphate + GDP-mannose (R00885, EC 2.7.7.13). Catalysed by mannose-1-phosphate guanylyltransferase / mannose-6-phosphate isomerase: BBU_1546, BBU_2752, BBU_4179.
- D-Glucose 1-phosphate <=> UDP-glucose. UTP + D-Glucose 1-phosphate <=> Diphosphate + UDP-glucose (R00289, EC 2.7.7.9). Catalysed by UTP--glucose-1-phosphate uridylyltransferase: galU (BBU_2794), galU (BBU_4347), galU (BBU_687).
- N-Acetyl-alpha-D-glucosamine 1-phosphate => UDP-N-acetyl-alpha-D-glucosamine. UTP + N-Acetyl-alpha-D-glucosamine 1-phosphate <=> Diphosphate + UDP-N-acetyl-alpha-D-glucosamine (R00416, EC 2.7.7.23). Catalysed by bifunctional UDP-N-acetylglucosamine pyrophosphorylase / glucosamine-1-phosphate N-acetyltransferase: glmU (BBU_1826).

Name of this pathway: O-Antigen nucleotide sugar biosynthesis - Burkholderia pseudomallei NAU35A-3
KEGG pathway bpsa00541
Class: Metabolism > Glycan biosynthesis and metabolism

Modules complete in this genome:
- CMP-KDO biosynthesis, ribulose-5P => CMP-KDO (M00063)
- ADP-LDmanHep biosynthesis, sedoheptulose-7P => ADP-LDmanHep (M00064)
- dTDP-L-Rha biosynthesis, Glc-1P => dTDP-L-Rha (M00793)
- GDP-DDmanHep biosynthesis, sedoheptulose-7P => GDP-DDmanHep (M01028)
- GDP-D-Rha biosynthesis, GDP-Man => GDP-D-Rha (M01018)
- GDP-6-deoxy-Tal biosynthesis, GDP-Man => GDP-6-deoxy-Tal (M01019)
